MetaCyc:L-arginine degradation VI (arginase 2 pathway) in Arabidopsis thaliana
Subsystem of Model Exported from COBRA Toolbox (emilpaulitz/PCM), a genome-scale metabolic model of Arabidopsis thaliana. It holds 3 reactions and 4 genes.

reaction | equation | compartment | EC | gene rule | PMID
R03314: (spontaneous) | L-glutamic <-> H2O, water + H+, proton + (S)-1-pyrroline-5-carboxylate | chloroplast | - | - | -
R00551: L-arginine amidinohydrolase | H2O, water + L-Arginine <-> L-Ornithine + Urea | chloroplast | 3.5.3.1 | ARGAH2 | -
R00667: L-ornithine:2-oxo-acid aminotransferase | alpha-Ketoglutarate, 2-Oxoglutarate + L-Ornithine + H+, proton <-> Glutamate + L-glutamic | chloroplast | 2.6.1.13 | GRMZM2G119583_T02.CDS or GRMZM2G119583_T01.CDS or GRMZM2G005973_T01.CDS | -